Pathway: 2-Oxocarboxylic acid metabolism - Helicobacter pylori UM032
KEGG pathway hpyr01210
Organism: Helicobacter pylori UM032 (Prokaryotes > Bacteria > Campylobacterota > Helicobacter)
Derived from the reference map by orthology, which does not show that the pathway is active here.
Class: Pathway map

## Citrate cycle, first carbon oxidation, oxaloacetate => 2-oxoglutarate (module M00010, complete in this genome)
(1) Oxaloacetate + Acetyl-CoA => Citrate. Citrate + CoA <=> Acetyl-CoA + H2O + Oxaloacetate (R00351, EC 2.3.3.1). Catalysed by citrate synthase: K747_04200.
(2) Citrate => Isocitrate. Citrate <=> cis-Aconitate + H2O (R01325, EC 4.2.1.3). Catalysed by aconitate hydratase 2 / 2-methylisocitrate dehydratase: K747_08120. Then: Isocitrate <=> cis-Aconitate + H2O (R01900, EC 4.2.1.3). Catalysed by aconitate hydratase 2 / 2-methylisocitrate dehydratase: K747_08120. Alternatively: Citrate <=> Isocitrate (R01324, EC 4.2.1.3). Catalysed by aconitate hydratase 2 / 2-methylisocitrate dehydratase: K747_08120.
(3) Isocitrate => 2-Oxoglutarate. Isocitrate + NADP+ <=> Oxalosuccinate + NADPH + H+ (R01899, EC 1.1.1.42). Catalysed by isocitrate dehydrogenase: K747_12750. Then: Oxalosuccinate <=> 2-Oxoglutarate + CO2 (R00268, EC 1.1.1.42). Catalysed by isocitrate dehydrogenase: K747_12750. Alternatively: Isocitrate + NADP+ <=> 2-Oxoglutarate + CO2 + NADPH + H+ (R00267, EC 1.1.1.42). Catalysed by isocitrate dehydrogenase: K747_12750.

## Valine/isoleucine biosynthesis, pyruvate => valine / 2-oxobutanoate => isoleucine (module M00019, partly present)
(1) Pyruvate => (S)-2-Acetolactate. Reaction R00226. No gene is listed for this step.
(2) (S)-2-Acetolactate <=> 3-Hydroxy-3-methyl-2-oxobutanoic acid (R05071, EC 1.1.1.86). Catalysed by ketol-acid reductoisomerase: K747_10330.
(3) 3-Hydroxy-3-methyl-2-oxobutanoic acid => (R)-2,3-Dihydroxy-3-methylbutanoate. (R)-2,3-Dihydroxy-3-methylbutanoate + NADP+ <=> 3-Hydroxy-3-methyl-2-oxobutanoic acid + NADPH + H+ (R04440, EC 1.1.1.86). Catalysed by ketol-acid reductoisomerase: K747_10330.
* Alternative to steps 2-3: (S)-2-Acetolactate => (R)-2,3-Dihydroxy-3-methylbutanoate. (R)-2,3-Dihydroxy-3-methylbutanoate + NADP+ <=> (S)-2-Acetolactate + NADPH + H+ (R04439, EC 1.1.1.86). Catalysed by ketol-acid reductoisomerase: K747_10330.
(4) (R)-2,3-Dihydroxy-3-methylbutanoate => 3-Methyl-2-oxobutanoic acid. Reaction R04441. No gene is listed for this step.
(5) 3-Methyl-2-oxobutanoic acid <=> L-Valine. L-Valine + 2-Oxoglutarate <=> 3-Methyl-2-oxobutanoic acid + L-Glutamate (R01214, EC 2.6.1.42). Catalysed by branched-chain amino acid aminotransferase: K747_12680.
(6) New starting compound: 2-Oxobutanoate => (S)-2-Aceto-2-hydroxybutanoate. Reaction R08648. No gene is listed for this step.
(7) (S)-2-Aceto-2-hydroxybutanoate <=> (R)-3-Hydroxy-3-methyl-2-oxopentanoate (R05069, EC 1.1.1.86). Catalysed by ketol-acid reductoisomerase: K747_10330.
(8) (R)-3-Hydroxy-3-methyl-2-oxopentanoate => (R)-2,3-Dihydroxy-3-methylpentanoate. (R)-2,3-Dihydroxy-3-methylpentanoate + NADP+ <=> (R)-3-Hydroxy-3-methyl-2-oxopentanoate + NADPH + H+ (R05068, EC 1.1.1.86). Catalysed by ketol-acid reductoisomerase: K747_10330.
(9) (R)-2,3-Dihydroxy-3-methylpentanoate => (S)-3-Methyl-2-oxopentanoic acid. Reaction R05070. No gene is listed for this step.
(10) (S)-3-Methyl-2-oxopentanoic acid <=> L-Isoleucine. L-Isoleucine + 2-Oxoglutarate <=> (S)-3-Methyl-2-oxopentanoic acid + L-Glutamate (R02199, EC 2.6.1.42). Catalysed by branched-chain amino acid aminotransferase: K747_12680.

## Further reactions
* L-Aspartate => 4-Phospho-L-aspartate. ATP + L-Aspartate <=> ADP + 4-Phospho-L-aspartate (R00480, EC 2.7.2.4). Catalysed by aspartate kinase: K747_04880.
* 4-Phospho-L-aspartate => L-Aspartate 4-semialdehyde. L-Aspartate 4-semialdehyde + Orthophosphate + NADP+ <=> 4-Phospho-L-aspartate + NADPH + H+ (R02291, EC 1.2.1.11). Catalysed by aspartate-semialdehyde dehydrogenase: K747_05070.
* Links 2-Oxoglutarate + L-Phenylalanine and L-Glutamate + Phenylpyruvate. L-Phenylalanine + 2-Oxoglutarate <=> Phenylpyruvate + L-Glutamate (R00694, EC 2.6.1.1). Catalysed by aspartate aminotransferase: K747_07460.
* Links 2-Oxoglutarate + L-Tyrosine and L-Glutamate + 3-(4-Hydroxyphenyl)pyruvate. L-Tyrosine + 2-Oxoglutarate <=> 3-(4-Hydroxyphenyl)pyruvate + L-Glutamate (R00734, EC 2.6.1.1). Catalysed by aspartate aminotransferase: K747_07460.
* 2-Oxoglutarate => Succinyl-CoA. 2 Reduced ferredoxin + Succinyl-CoA + CO2 + 2 H+ <=> 2 Oxidized ferredoxin + 2-Oxoglutarate + CoA (R01197, EC 1.2.7.11, 1.2.7.3). Catalysed by 2-oxoglutarate/2-oxoacid ferredoxin oxidoreductase subunit alpha: K747_07025; 2-oxoglutarate/2-oxoacid ferredoxin oxidoreductase subunit beta: K747_07030; 2-oxoglutarate ferredoxin oxidoreductase subunit delta: K747_07020; 2-oxoglutarate ferredoxin oxidoreductase subunit gamma: oorC (K747_07035).
* Pyruvate => Acetyl-CoA. 2 Reduced ferredoxin + Acetyl-CoA + CO2 + 2 H+ <=> 2 Oxidized ferredoxin + Pyruvate + CoA (R01196, EC 1.2.7.1, 1.2.7.11). Catalysed by pyruvate ferredoxin oxidoreductase alpha subunit: K747_05490; pyruvate ferredoxin oxidoreductase beta subunit: K747_05485; pyruvate ferredoxin oxidoreductase delta subunit: porD (K747_05495); pyruvate ferredoxin oxidoreductase gamma subunit: porC (K747_05500); 2-oxoglutarate/2-oxoacid ferredoxin oxidoreductase subunit alpha: K747_07025; 2-oxoglutarate/2-oxoacid ferredoxin oxidoreductase subunit beta: K747_07030.
* Pyruvate => Acetyl-CoA. Pyruvate + CoA + Oxidized flavodoxin <=> Acetyl-CoA + CO2 + Reduced flavodoxin (R10866, EC 1.2.8.1). Catalysed by pyruvate synthase (flavodoxin) subunit A: K747_05490; pyruvate synthase (flavodoxin) subunit B: K747_05485; pyruvate synthase (flavodoxin) subunit C: porC; pyruvate synthase (flavodoxin) subunit D: porD.
* 2-Oxobutanoate => Propanoyl-CoA. 2 Oxidized ferredoxin + 2-Oxobutanoate + CoA <=> 2 Reduced ferredoxin + Propanoyl-CoA + CO2 + 2 H+ (R01199, EC 1.2.7.1). Catalysed by pyruvate ferredoxin oxidoreductase alpha subunit: K747_05490; pyruvate ferredoxin oxidoreductase beta subunit: K747_05485; pyruvate ferredoxin oxidoreductase delta subunit: porD; pyruvate ferredoxin oxidoreductase gamma subunit: porC.
* 2-Oxobutanoate <=> (S)-2-Aminobutanoate. (S)-2-Aminobutanoate + 2-Oxoglutarate <=> 2-Oxobutanoate + L-Glutamate (R10991, EC 2.6.1.42). Catalysed by branched-chain amino acid aminotransferase: K747_12680.
* Oxaloacetate <=> L-Aspartate. L-Aspartate + 2-Oxoglutarate <=> Oxaloacetate + L-Glutamate (R00355, EC 2.6.1.1). Catalysed by aspartate aminotransferase: K747_07460.
* 4-Methyl-2-oxopentanoate <=> L-Leucine. L-Leucine + 2-Oxoglutarate <=> 4-Methyl-2-oxopentanoate + L-Glutamate (R01090, EC 2.6.1.42). Catalysed by branched-chain amino acid aminotransferase: K747_12680.
* Links 2-Oxo-5-methylthiopentanoic acid and Homomethionine. 2-Oxo-5-methylthiopentanoic acid + L-Amino acid <=> Homomethionine + 2-Oxo acid (R08622, EC 2.6.1.-). Catalysed by branched-chain amino acid aminotransferase: K747_12680.
* Links 2-Oxo-6-methylthiohexanoic acid and Dihomomethionine. 2-Oxo-6-methylthiohexanoic acid + L-Amino acid <=> Dihomomethionine + 2-Oxo acid (R08626, EC 2.6.1.-). Catalysed by branched-chain amino acid aminotransferase: K747_12680.

## Modules complete in this genome
* Citrate cycle, first carbon oxidation, oxaloacetate => 2-oxoglutarate (M00010)
* Pyruvate oxidation, pyruvate => acetyl-CoA (M00307)
